AGORA2 Enterococcus faecium UAA725: Vitamin B12 metabolism
Organism: Enterococcus faecium UAA725
6 reactions.

1. Cobinamide adenyltransferase, EC 2.5.1.17
   ATP + Cobinamide + proton ⇌ Adenosyl cobinamide + triphosphate(5-)  (cytosol)

2. Adenosyl cobinamide kinase, EC 2.7.1.156
   Adenosyl cobinamide + ATP → Adenosyl cobinamide phosphate + ADP + proton  (cytosol)

3. Adenosyl cobinamide phosphate guanyltransferase, EC 2.7.1.156
   Adenosyl cobinamide phosphate + GTP + proton → Adenosine-GDP-cobinamide + Diphosphate  (cytosol)

4. Adenosylcobalamin 5-phosphate synthase, EC 3.1.3.73
   Adenosine-GDP-cobinamide + N1-(alpha-D-ribosyl)-5,6-dimethylbenzimidazole → Adenosylcobalamin + GMP + proton  (cytosol)

5. Oxygen Independent coproporphyrinogen-III oxidase, EC 1.3.99.22
   2 S-Adenosyl-L-methionine + Coproporphyrinogen III → 2 Carbon dioxide + 2 5-Deoxyadenosine + 2 L-methionine + Protoporphyrinogen IX  (cytosol)

6. alpha-ribazole 5-phosphate phosphatase, EC 3.1.3.-
   N1-(5-Phospho-alpha-D-ribosyl)-5,6-dimethylbenzimidazole + Water → hydrogenphosphate + N1-(alpha-D-ribosyl)-5,6-dimethylbenzimidazole  (cytosol)